starchdegradation in an organism or community that the file does not name
Subsystem of PlantCoreMetabolism v2.0.0 (cropsinsilico/tissue-specific-FBA-models), a genome-scale metabolic model of an organism or community that the file does not name. It holds 5 reactions.

1. RXN-1826:starch phosphorylase (RXN_1826_p), EC 2.4.1.1
   Pi + STARCH → GLC-1-P  (plastid)

2. PHOSPHOGLUCMUT-RXN:|Phosphoglucomutase| (PHOSPHOGLUCMUT_RXN_p), EC 5.4.2.2
   GLC-1-P ⇌ GLC-6-P  (plastid)

3. PHOSPHOGLUCMUT-RXN:|Phosphoglucomutase| (PHOSPHOGLUCMUT_RXN_c), EC 5.4.2.2
   GLC-1-P ⇌ GLC-6-P  (cytoplasm)

4. RXN-1827:NIL (RXN_1827_p), EC 3.2.1.2
   2 STARCH + H2O → MALTOSE  (plastid)

5. RXN-2141:NIL (RXN_2141_p), EC 3.2.1.20
   H2O + MALTOSE → 2 beta-D-Glucose  (plastid)